Glycine and Serine Metabolism in an organism or community that the file does not name
Subsystem of SRR9221893.asm1 (Gibbons-Lab/2021_microbiome_course_data), a genome-scale metabolic model of an organism or community that the file does not name. It holds 11 reactions and 12 genes.
The model file names no subsystems; reactions are grouped by the subsystem or pathway that their identifiers have in BiGG, VMH, KEGG or MetaCyc, so a group may be only a fragment of its pathway.

- L-Alanine + Glyoxylate <=> Glycine + Pyruvate in the cytosol. Alanine glyoxylate aminotransferase  irreversible (EC 2.6.1.44), encoded by k79_83_2.
- L-Serine + 5,6,7,8-Tetrahydrofolate <=> Glycine + H2O + 5,10-Methylenetetrahydrofolate in the cytosol. Glycine hydroxymethyltransferase, reversible (EC 2.1.2.1), encoded by k79_45_27.
- (S)-2-Hydroxyglutarate + NAD+ <=> 2-Oxoglutarate + H+ + NADH in the cytosol. (S)-alpha-hydroxyglutarate dehydrogenase (EC 1.1.1.272, 1.1.1.399), no gene assigned.
- ATP + (R)-Glycerate => D-Glycerate 2-phosphate + ADP + H+ in the cytosol. Glycerate kinase (EC 2.7.1.165, 2.7.1.31), encoded by k79_69_55.
- 3-Phospho-D-glycerate + NAD+ => 3-Phosphohydroxypyruvate + H+ + NADH in the cytosol. Phosphoglycerate dehydrogenase (EC 1.1.1.95), encoded by k79_42_10.
- 3-Phosphohydroxypyruvate + L-Glutamate => 2-Oxoglutarate + O-Phospho-L-serine in the cytosol. Phosphoserine transaminase (EC 2.6.1.52), encoded by k79_83_2.
- H2O + O-Phospho-L-serine => Phosphate + L-Serine in the cytosol. Phosphoserine phosphatase (L-serine) (EC 3.1.3.3), encoded by k79_62_83 or k79_70_3 or k79_83_37 or k79_92_106.
- L-Serine => Ammonium + Pyruvate in the cytosol. L-serine deaminase (EC 4.3.1.15, 4.3.1.17, 4.3.1.19), encoded by k79_106_41 or k79_92_15.
- H2O + O2 + Sarcosine => Formaldehyde + Glycine + Hydrogen peroxide in the cytosol. Sarcosine oxidase (EC 1.5.3.1), encoded by k79_41_15.
- D-Serine => Ammonium + Pyruvate in the cytosol. D-serine deaminase (EC 4.3.1.18), encoded by k79_106_41.
- NAD+ + L-Threonine => L-2-Amino-3-oxobutanoate + H+ + NADH in the cytosol. L-threonine dehydrogenase (EC 1.1.1.103), encoded by k79_62_55.

Genes: k79_83_2, k79_45_27, k79_69_55, k79_42_10, k79_62_83, k79_70_3, k79_83_37, k79_92_106, k79_41_15, k79_106_41, k79_92_15, k79_62_55